AGORA2 Salmonella enterica subsp enterica serovar Enteritidis str 607308 9: Heme synthesis
Organism: Salmonella enterica subsp enterica serovar Enteritidis str 607308 9
9 reactions and 8 genes.

1. Ferrochelatase, Cytosol
   Fe2+ + Protoporphyrin => 2 H+ + Protoheme  (cytosol)
   Genes: SEEE3089_RS45115

2. Heme O synthase, EC 2.5.1.-
   Farnesyl diphosphate + H2O + Protoheme => Heme O + Diphosphate  (cytosol)
   Genes: SEEE3089_RS45355

3. glutamate-1-semialdehyde aminotransferase, EC 5.4.3.8
   L-Glutamate 1-semialdehyde <=> 5-Amino-4-oxopentanoate  (cytosol)
   Genes: SEEE3089_RS26520

4. Porphobilinogen Synthase, EC 4.2.1.24
   2 5-Amino-4-oxopentanoate => 2 H2O + H+ + Porphobilinogen  (cytosol)
   Genes: SEEE3089_RS45695

5. Hydroxymethylbilane Synthase, EC 2.5.1.61, 4.3.1.8
   H2O + 4 Porphobilinogen => Hydroxymethylbilane + 4 Ammonium  (cytosol)
   Genes: SEEE3089_RS24435

6. Uroporphyrinogen-Iii Synthase, EC 4.2.1.75
   Hydroxymethylbilane => H2O + Uroporphyrinogen III  (cytosol)
   Genes: SEEE3089_RS24430

7. Uroporphyrinogen Decarboxylase (Uroporphyrinogen Iii), EC 4.1.1.37
   4 H+ + Uroporphyrinogen III => 4 CO2 + Coproporphyrinogen III  (cytosol)
   Genes: SEEE3089_RS46305

8. Coproporphyrinogen Oxidase (O2 Required), EC 1.3.3.3
   Coproporphyrinogen III + 2 H+ + O2 => 2 CO2 + 2 H2O + Protoporphyrinogen IX  (cytosol)
   Genes: SEEE3089_RS37325

9. uroporphyrinogen decarboxylase (uroporphyrinogen I), EC 4.1.1.37
   UroporphyrinogenI + 4 H+ => 4 CO2 + Coproporphyrinogen I  (cytosol)
   Genes: SEEE3089_RS46305